Peptide metabolism in Salmonella enterica subsp enterica serovar Montevideo str SARB31
Subsystem of AGORA2 Salmonella enterica subsp enterica serovar Montevideo str SARB31, a genome-scale metabolic model of Salmonella enterica subsp enterica serovar Montevideo str SARB31, version 2.01. It holds 18 reactions and 9 genes.

- L-alanyl-L-aspartate + H2O <=> L-alanine + L-aspartate in the cytosol. Hydrolysis of L-alanyl-L-aspartate (EC 3.4.11.23), encoded by (WP_001018214.1 or SEEM031_RS37645) or SEEM031_RS31660 or SEEM031_RS28050 or SEEM031_RS44510 or SEEM031_RS27185 or (SEEM031_RS23885 or WP_000133546.1) or (SEEM031_RS31475 or SEEM031_RS27185).
- L-alanyl-L-glutamine + H2O <=> L-alanine + L-glutamine in the cytosol. Hydrolysis of L-alanyl-L-glutamine (EC 3.4.11.23), encoded by (WP_001018214.1 or SEEM031_RS37645) or SEEM031_RS31660 or SEEM031_RS28050 or SEEM031_RS44510 or SEEM031_RS27185 or (WP_000133546.1 or SEEM031_RS23885) or (SEEM031_RS31475 or SEEM031_RS27185).
- L-alanyl-L-glutamate + H2O <=> L-alanine + L-glutamate in the cytosol. Hydrolysis of L-alanyl-L-glutamate (EC 3.4.11.23), encoded by (WP_001018214.1 or SEEM031_RS37645) or SEEM031_RS31660 or SEEM031_RS28050 or SEEM031_RS44510 or SEEM031_RS27185 or (SEEM031_RS23885 or WP_000133546.1) or (SEEM031_RS27185 or SEEM031_RS31475).
- L-alanylglycine + H2O <=> L-alanine + Glycine in the cytosol. Hydrolysis of L-alanylglycine (EC 3.4.11.23), encoded by (WP_001018214.1 or SEEM031_RS37645) or SEEM031_RS31660 or SEEM031_RS28050 or SEEM031_RS44510 or SEEM031_RS27185 or (WP_000133546.1 or SEEM031_RS23885) or (SEEM031_RS27185 or SEEM031_RS31475).
- L-alanyl-L-histidine + H2O <=> L-alanine + L-histidine in the cytosol. Hydrolysis of L-alanyl-L-histidine (EC 3.4.11.23), encoded by (WP_001018214.1 or SEEM031_RS37645) or SEEM031_RS31660 or SEEM031_RS28050 or SEEM031_RS44510 or SEEM031_RS27185 or (SEEM031_RS23885 or WP_000133546.1) or (SEEM031_RS27185 or SEEM031_RS31475).
- L-alanyl-L-leucine + H2O <=> L-alanine + L-leucine in the cytosol. Hydrolysis of L-alanyl-L-leucine (EC 3.4.11.23), encoded by (WP_001018214.1 or SEEM031_RS37645) or SEEM031_RS31660 or SEEM031_RS28050 or SEEM031_RS44510 or SEEM031_RS27185 or (WP_000133546.1 or SEEM031_RS23885) or (SEEM031_RS31475 or SEEM031_RS27185).
- L-alanyl-L-threonine + H2O <=> L-alanine + L-threonine in the cytosol. Hydrolysis of L-alanyl-L-threonine (EC 3.4.11.23), encoded by (SEEM031_RS37645 or WP_001018214.1) or SEEM031_RS31660 or SEEM031_RS28050 or SEEM031_RS44510 or SEEM031_RS27185 or (SEEM031_RS23885 or WP_000133546.1) or (SEEM031_RS27185 or SEEM031_RS31475).
- H2O + L-methionyl-L-alanine <=> L-alanine + L-methionine in the cytosol. Hydrolysis of L-methionyl-L-alanine (EC 3.4.11.23), encoded by (SEEM031_RS37645 or WP_001018214.1) or SEEM031_RS31660 or SEEM031_RS28050 or SEEM031_RS44510 or SEEM031_RS27185 or (WP_000133546.1 or SEEM031_RS23885) or (SEEM031_RS31475 or SEEM031_RS27185).
- Glycyl-L-methionine + H2O <=> Glycine + L-methionine in the cytosol. Hydrolysis of Glycyl-L-methionine (EC 3.4.11.23), encoded by (SEEM031_RS37645 or WP_001018214.1) or SEEM031_RS31660 or SEEM031_RS28050 or SEEM031_RS44510 or SEEM031_RS27185 or (SEEM031_RS23885 or WP_000133546.1) or (SEEM031_RS27185 or SEEM031_RS31475).
- Glycyl-L-asparagine + H2O <=> L-asparagine + Glycine in the cytosol. Hydrolysis of Glycyl-L-asparagine (EC 3.4.11.23), encoded by (SEEM031_RS37645 or WP_001018214.1) or SEEM031_RS31660 or SEEM031_RS28050 or SEEM031_RS44510 or SEEM031_RS27185 or (SEEM031_RS23885 or WP_000133546.1) or (SEEM031_RS27185 or SEEM031_RS31475).
- Glycyl-L-aspartate + H2O <=> L-aspartate + Glycine in the cytosol. Hydrolysis of Glycyl-L-aspartate (EC 3.4.11.23), encoded by (WP_001018214.1 or SEEM031_RS37645) or SEEM031_RS31660 or SEEM031_RS28050 or SEEM031_RS44510 or SEEM031_RS27185 or (SEEM031_RS23885 or WP_000133546.1) or (SEEM031_RS27185 or SEEM031_RS31475).
- Glycyl-L-glutamine + H2O <=> L-glutamine + Glycine in the cytosol. Hydrolysis of Glycyl-L-glutamine (EC 3.4.11.23), encoded by (SEEM031_RS37645 or WP_001018214.1) or SEEM031_RS31660 or SEEM031_RS28050 or SEEM031_RS44510 or SEEM031_RS27185 or (SEEM031_RS23885 or WP_000133546.1) or (SEEM031_RS31475 or SEEM031_RS27185).
- Glycyl-L-glutamate + H2O <=> L-glutamate + Glycine in the cytosol. Hydrolysis of Glycyl-L-glutamate (EC 3.4.11.23), encoded by (WP_001018214.1 or SEEM031_RS37645) or SEEM031_RS31660 or SEEM031_RS28050 or SEEM031_RS44510 or SEEM031_RS27185 or (WP_000133546.1 or SEEM031_RS23885) or (SEEM031_RS27185 or SEEM031_RS31475).
- Glycylleucine + H2O <=> Glycine + L-leucine in the cytosol. Hydrolysis of Glycylleucine (EC 3.4.11.2), encoded by (SEEM031_RS37645 or WP_001018214.1) or SEEM031_RS31660 or SEEM031_RS28050 or SEEM031_RS44510 or SEEM031_RS27185 or (WP_000133546.1 or SEEM031_RS23885) or (SEEM031_RS31475 or SEEM031_RS27185).
- Glycylphenylalanine + H2O <=> Glycine + L-phenylalanine in the cytosol. Hydrolysis of Glycylphenylalanine (EC 3.4.11.2), encoded by (WP_001018214.1 or SEEM031_RS37645) or SEEM031_RS31660 or SEEM031_RS28050 or SEEM031_RS44510 or SEEM031_RS27185 or (WP_000133546.1 or SEEM031_RS23885) or (SEEM031_RS27185 or SEEM031_RS31475).
- Glycylproline + H2O <=> Glycine + L-proline in the cytosol. Hydrolysis of Prolylglycine (EC 3.4.13.18), encoded by (SEEM031_RS37645 or WP_001018214.1) or SEEM031_RS31660 or SEEM031_RS28050 or SEEM031_RS44510 or SEEM031_RS27185 or (SEEM031_RS23885 or WP_000133546.1) or (SEEM031_RS27185 or SEEM031_RS31475).
- Glycyl-L-tyrosine + H2O <=> Glycine + L-tyrosine in the cytosol. Hydrolysis of Glycyl-L-tyrosine (EC 3.4.11.23), encoded by (WP_001018214.1 or SEEM031_RS37645) or SEEM031_RS31660 or SEEM031_RS28050 or SEEM031_RS44510 or SEEM031_RS27185 or (WP_000133546.1 or SEEM031_RS23885) or (SEEM031_RS27185 or SEEM031_RS31475).
- Gly-Cys + H2O => L-cysteine + Glycine in the cytosol. Gly-Cys aminopeptidase, encoded by (SEEM031_RS37645 or WP_001018214.1) or SEEM031_RS31660 or SEEM031_RS28050 or SEEM031_RS44510 or SEEM031_RS27185 or (SEEM031_RS23885 or WP_000133546.1) or (SEEM031_RS31475 or SEEM031_RS27185).

Genes: WP_001018214.1, SEEM031_RS37645, SEEM031_RS31660, SEEM031_RS28050, SEEM031_RS44510, SEEM031_RS27185, SEEM031_RS23885, WP_000133546.1, SEEM031_RS31475